One subsystem of 1196190.3 (emmamglass/PATHGENN), a genome-scale metabolic model of Listeria monocytogenes serotype 1/2a str. 10-1047: 9 reactions and 6 genes.
The model file names no subsystems; reactions are grouped by the subsystem or pathway that their identifiers have in BiGG, VMH, KEGG or MetaCyc, so a group may be only a fragment of its pathway.
Identifiers like chiz:HQ393_15120 are KEGG genes, often of other species, which seem to stand in for this genome's matching genes.

1. 4-carboxymethylenebut-2-en-4-olide lactonohydrolase, EC 3.1.1.45
   trans-4-Carboxymethylenebut-2-en-4-olide + H2O ⇌ Maleylacetate + H+  (cytosol)
   Genes: chiz:HQ393_15120 or llu:AKJ09_01258

2. 4-Carboxymethylenebut-2-en-4-olide lactonohydrolase, EC 3.1.1.45
   4-Carboxymethylenebut-2-en-4-olide + H2O ⇌ H+ + Maleylacetate  (cytosol)
   Genes: chiz:HQ393_15120 or llu:AKJ09_01258

3. 4-carboxymethylenebut-2-en-4-olide lactonohydrolase, EC 3.1.1.45
   2,5-Dichloro-carboxymethylenebut-2-en-4-olide + H2O → 2,5-Dichloro-4-oxohex-2-enedioate + H+  (cytosol)
   Genes: chiz:HQ393_15120 or llu:AKJ09_01258

4. 2,3,5-trichlorodienelactone lactonohydrolase, EC 3.1.1.45
   2,3,5-Trichlorodienelactone + H2O → 2,3,5-Trichloromaleylacetate + H+  (cytosol)
   Genes: chiz:HQ393_15120 or llu:AKJ09_01258

5. Protoanemonin lactonohydrolase, EC 3.1.1.45
   Protoanemonin + H2O ⇌ cis-Acetylacrylate + H+  (cytosol)
   Genes: chiz:HQ393_15120 or llu:AKJ09_01258

6. rxn03560, EC 1.13.11.-, 1.13.11.66
   O2 + Quinol → 4-Hydroxymuconic semialdehyde + H+  (cytosol)
   Genes: sphm:G432_21695

7. 26DICHDIOX-RXN, EC 1.13.11.-
   2,6-Dichlorohydroquinone + H2O + O2 ⇌ Cl- + 2-Chloromaleylacetate + 2 H+  (cytosol)
   Genes: pig:EGT29_02090

8. rxn03706, EC 1.13.11.2
   4-Chlorocatechol + O2 → 5-Chloro-2-hydroxymuconic semialdehyde + H+  (cytosol)
   Genes: lmn:LM5578_0721

9. 3-chlorocatechol:oxygen 1,2-oxidoreductase (decyclizing), EC 1.13.11.39
   3-Chlorocatechol + O2 → 3-Chloro-2-hydroxymuconic semialdehyde + H+  (cytosol)
   Genes: pnp:IJ22_06970

Genes: chiz:HQ393_15120, llu:AKJ09_01258, sphm:G432_21695, pig:EGT29_02090, lmn:LM5578_0721, pnp:IJ22_06970

Subsystem: Chlorocyclohexane and chlorobenzene degradation